Metabolic pathways - Megasphaera elsdenii (part 3 of 5)
KEGG pathway med01100
Organism: Megasphaera elsdenii (Prokaryotes > Bacteria > other Bacillota > Megasphaera)
Projected from a reference pathway through KEGG orthologs, so not all of it need apply to this organism.

[De novo pyrimidine biosynthesis, glutamine (+ PRPP) => UMP (module M00051, partly present)]
Step 1: L-Glutamine <=> Carbamoyl phosphate. 2 ATP + L-Glutamine + HCO3- + H2O <=> 2 ADP + Orthophosphate + L-Glutamate + Carbamoyl phosphate (R00575, EC 6.3.5.5). Catalysed by carbamoyl-phosphate synthase large subunit: MELS_0849; carbamoyl-phosphate synthase small subunit: MELS_0848.
Step 2: Carbamoyl phosphate <=> N-Carbamoyl-L-aspartate. Carbamoyl phosphate + L-Aspartate <=> Orthophosphate + N-Carbamoyl-L-aspartate (R01397, EC 2.1.3.2). Catalysed by aspartate carbamoyltransferase catalytic subunit: MELS_0846.
Step 3: N-Carbamoyl-L-aspartate <=> (S)-Dihydroorotate. (S)-Dihydroorotate + H2O <=> N-Carbamoyl-L-aspartate (R01993, EC 3.5.2.3). Catalysed by dihydroorotase: MELS_0681, MELS_0847.
Step 4: (S)-Dihydroorotate <=> Orotate. (S)-Dihydroorotate + NAD+ <=> Orotate + H+ + NADH (R01869, EC 1.3.1.14). Catalysed by dihydroorotate dehydrogenase electron transfer subunit: MELS_1861; dihydroorotate dehydrogenase (NAD+) catalytic subunit: MELS_1860.
Step 5: Orotate + 5-Phospho-alpha-D-ribose 1-diphosphate <=> Orotidine 5'-phosphate. Orotidine 5'-phosphate + Diphosphate <=> Orotate + 5-Phospho-alpha-D-ribose 1-diphosphate (R01870, EC 2.4.2.10). Catalysed by orotate phosphoribosyltransferase: MELS_0843.
Step 6: Orotidine 5'-phosphate <=> UMP. Orotidine 5'-phosphate <=> UMP + CO2 (R00965, EC 4.1.1.23). Catalysed by orotidine-5'-phosphate decarboxylase: MELS_0842.

[Pimeloyl-ACP biosynthesis, BioC-BioH pathway, malonyl-ACP => pimeloyl-ACP (module M00572, partly present)]
Step 1: Malonyl-[acyl-carrier protein] <=> Malonyl-[acp] methyl ester. Reaction R09543. No gene is listed for this step.
Step 2: Malonyl-[acp] methyl ester <=> 3-Ketoglutaryl-[acp] methyl ester. Malonyl-[acp] methyl ester + Malonyl-[acyl-carrier protein] <=> 3-Ketoglutaryl-[acp] methyl ester + CO2 + Acyl-carrier protein (R10115, EC 2.3.1.179). Catalysed by 3-oxoacyl-[acyl-carrier-protein] synthase II: MELS_0067.
Step 3: 3-Ketoglutaryl-[acp] methyl ester <=> 3-Hydroxyglutaryl-[acp] methyl ester. 3-Ketoglutaryl-[acp] methyl ester + NADPH + H+ <=> 3-Hydroxyglutaryl-[acp] methyl ester + NADP+ (R10116, EC 1.1.1.100). Catalysed by 3-oxoacyl-[acyl-carrier protein] reductase: MELS_0070.
Step 4: 3-Hydroxyglutaryl-[acp] methyl ester <=> Enoylglutaryl-[acp] methyl ester. 3-Hydroxyglutaryl-[acp] methyl ester <=> Enoylglutaryl-[acp] methyl ester + H2O (R10117, EC 4.2.1.59). Catalysed by 3-hydroxyacyl-[acyl-carrier-protein] dehydratase: MELS_0094.
Step 5: Enoylglutaryl-[acp] methyl ester <=> Glutaryl-[acp] methyl ester. Reaction R10118. No gene is listed for this step.
Step 6: Glutaryl-[acp] methyl ester <=> 3-Ketopimeloyl-[acp] methyl ester. Glutaryl-[acp] methyl ester + Malonyl-[acyl-carrier protein] <=> 3-Ketopimeloyl-[acp] methyl ester + CO2 + Acyl-carrier protein (R10119, EC 2.3.1.179). Catalysed by 3-oxoacyl-[acyl-carrier-protein] synthase II: MELS_0067.
Step 7: 3-Ketopimeloyl-[acp] methyl ester <=> 3-Hydroxypimeloyl-[acp] methyl ester. 3-Ketopimeloyl-[acp] methyl ester + NADPH + H+ <=> 3-Hydroxypimeloyl-[acp] methyl ester + NADP+ (R10120, EC 1.1.1.100). Catalysed by 3-oxoacyl-[acyl-carrier protein] reductase: MELS_0070.
Step 8: 3-Hydroxypimeloyl-[acp] methyl ester <=> Enoylpimeloyl-[acp] methyl ester. 3-Hydroxypimeloyl-[acp] methyl ester <=> Enoylpimeloyl-[acp] methyl ester + H2O (R10121, EC 4.2.1.59). Catalysed by 3-hydroxyacyl-[acyl-carrier-protein] dehydratase: MELS_0094.
Step 9: Enoylpimeloyl-[acp] methyl ester <=> Pimeloyl-[acyl-carrier protein] methyl ester. Reaction R10122. No gene is listed for this step.
Step 10: Pimeloyl-[acyl-carrier protein] methyl ester <=> Pimeloyl-[acyl-carrier protein]. Reaction R09725. No gene is listed for this step.

[Guanine ribonucleotide biosynthesis, IMP => GDP,GTP (module M00050, partly present)]
Step 1: IMP <=> Xanthosine 5'-phosphate. IMP + NAD+ + H2O <=> Xanthosine 5'-phosphate + NADH + H+ (R01130, EC 1.1.1.205). Catalysed by IMP dehydrogenase: MELS_0023.
Step 2: Xanthosine 5'-phosphate <=> GMP. ATP + Xanthosine 5'-phosphate + Ammonia <=> AMP + Diphosphate + GMP (R01230, EC 6.3.5.2). Catalysed by GMP synthase (glutamine-hydrolysing): MELS_1281. Alternatively: ATP + Xanthosine 5'-phosphate + L-Glutamine + H2O <=> AMP + Diphosphate + GMP + L-Glutamate (R01231, EC 6.3.5.2). Catalysed by GMP synthase (glutamine-hydrolysing): MELS_1281.
Step 3: GMP <=> GDP. ATP + GMP <=> ADP + GDP (R00332, EC 2.7.4.8). Catalysed by guanylate kinase: MELS_1767.
Step 4: GDP <=> GTP. Reaction R00330. No gene is listed for this step.

[Pantothenate biosynthesis, valine/L-aspartate => pantothenate (module M00119, partly present)]
Step 1: L-Valine <=> 3-Methyl-2-oxobutanoic acid. Reaction R01214 (MELS_0586), as in step 5 of module M00019.
Step 2: 3-Methyl-2-oxobutanoic acid <=> 2-Dehydropantoate. 5,10-Methylenetetrahydrofolate + 3-Methyl-2-oxobutanoic acid + H2O <=> Tetrahydrofolate + 2-Dehydropantoate (R01226, EC 2.1.2.11). Catalysed by 3-methyl-2-oxobutanoate hydroxymethyltransferase: MELS_2168.
Step 3: 2-Dehydropantoate <=> (R)-Pantoate. (R)-Pantoate + NADP+ <=> 2-Dehydropantoate + NADPH + H+ (R02472, EC 1.1.1.169). Catalysed by 2-dehydropantoate 2-reductase: MELS_0748.
Step 4: New starting compound: L-Aspartate <=> beta-Alanine. Reaction R00489. No gene is listed for this step.
Step 5: (R)-Pantoate + beta-Alanine <=> Pantothenate. ATP + (R)-Pantoate + beta-Alanine <=> AMP + Diphosphate + Pantothenate (R02473, EC 6.3.2.1). Catalysed by pantoate--beta-alanine ligase: MELS_0523.

[Molybdenum cofactor biosynthesis, GTP => molybdenum cofactor (module M00880, partly present)]
Step 1: GTP <=> (8S)-3',8-Cyclo-7,8-dihydroguanosine 5'-triphosphate. GTP + S-Adenosyl-L-methionine + Reduced acceptor <=> (8S)-3',8-Cyclo-7,8-dihydroguanosine 5'-triphosphate + 5'-Deoxyadenosine + L-Methionine + Acceptor (R09394, EC 4.1.99.22). Catalysed by GTP 3',8-cyclase: MELS_0618.
Step 2: (8S)-3',8-Cyclo-7,8-dihydroguanosine 5'-triphosphate <=> Precursor Z. (8S)-3',8-Cyclo-7,8-dihydroguanosine 5'-triphosphate + H2O <=> Precursor Z + Diphosphate (R11372, EC 4.6.1.17). Catalysed by cyclic pyranopterin monophosphate synthase: MELS_0617.
Step 3: Precursor Z <=> Molybdopterin. Reaction R09395. No gene is listed for this step.
Step 4: Molybdopterin <=> Adenylated molybdopterin. ATP + Molybdopterin <=> Diphosphate + Adenylated molybdopterin (R09726, EC 2.7.7.75). Catalysed by molybdopterin adenylyltransferase: MELS_0998; molybdopterin adenylyltransferase: MELS_0619.
Step 5: Adenylated molybdopterin <=> Molybdoenzyme molybdenum cofactor. Adenylated molybdopterin + Molybdate <=> Molybdoenzyme molybdenum cofactor + AMP + H2O (R09735, EC 2.10.1.1). Catalysed by molybdopterin molybdotransferase: MELS_0610.

[Pyrimidine deoxyribonucleotide biosynthesis, UDP => dTTP (module M00938, partly present)]
Step 1: UDP <=> dUDP. dUDP + Thioredoxin disulfide + H2O <=> Thioredoxin + UDP (R02018, EC 1.17.4.1). Catalysed by ribonucleoside-diphosphate reductase alpha chain: MELS_0902.
Step 2: dUDP <=> dUTP. Reaction R02331. No gene is listed for this step.
Step 3: dUTP <=> dUMP. dUTP + H2O <=> dUMP + Diphosphate (R02100, EC 3.6.1.23). Catalysed by dUTP diphosphatase: MELS_1948, MELS_2025.
Step 4: dUMP <=> dTMP. dUMP + 5,10-Methylenetetrahydrofolate <=> Dihydrofolate + dTMP (R02101, EC 2.1.1.45). Catalysed by thymidylate synthase: MELS_1411.
Step 5: dTMP <=> dTDP. ATP + dTMP <=> ADP + dTDP (R02094, EC 2.7.4.9). Catalysed by dTMP kinase: MELS_0392.
Step 6: dTDP <=> dTTP. Reaction R02093. No gene is listed for this step.

[Adenine ribonucleotide degradation, AMP => Urate (module M00958, partly present)]
Step 1: AMP <=> IMP. Reaction R00181. No gene is listed for this step.
Step 2: IMP <=> Inosine. IMP + H2O <=> Inosine + Orthophosphate (R01126, EC 3.1.3.5). Catalysed by 5'-nucleotidase: MELS_0062; 5'/3'-nucleotidase: MELS_0018; 5'-nucleotidase / UDP-sugar diphosphatase: MELS_1727.
Step 3: From the substrate of step 1: AMP <=> Adenosine. AMP + H2O <=> Adenosine + Orthophosphate (R00183, EC 3.1.3.5). Catalysed by 5'-nucleotidase: MELS_0062; 5'/3'-nucleotidase: MELS_0018; 5'-nucleotidase / UDP-sugar diphosphatase: MELS_1727.
Step 4: Adenosine <=> Inosine. Adenosine + H2O <=> Inosine + Ammonia (R01560, EC 3.5.4.4). Catalysed by purine-nucleoside/S-methyl-5'-thioadenosine phosphorylase / adenosine deaminase: MELS_0194.
Step 5: Inosine <=> Hypoxanthine. Inosine + Orthophosphate <=> Hypoxanthine + alpha-D-Ribose 1-phosphate (R01863, EC 2.4.2.1). Catalysed by purine-nucleoside phosphorylase: MELS_1150; purine-nucleoside/S-methyl-5'-thioadenosine phosphorylase / adenosine deaminase: MELS_0194.
Step 6: Hypoxanthine <=> Xanthine. Reaction R01768 or R01769. No gene is listed for this step.
Step 7: Xanthine <=> Urate. Reaction R02103 or R02107. No gene is listed for this step.

[Phenylalanine biosynthesis, chorismate => phenylpyruvate => phenylalanine (module M00024, partly present)]
Step 1: Chorismate <=> Prephenate (R01715, EC 5.4.99.5). Catalysed by chorismate mutase: MELS_1601; chorismate mutase: MELS_0957; chorismate mutase / prephenate dehydratase: MELS_0279.
Step 2: Prephenate <=> Phenylpyruvate. Prephenate <=> Phenylpyruvate + H2O + CO2 (R01373, EC 4.2.1.51). Catalysed by chorismate mutase / prephenate dehydratase: MELS_0279.
Step 3: Phenylpyruvate <=> L-Phenylalanine. L-Phenylalanine + 2-Oxoglutarate <=> Phenylpyruvate + L-Glutamate (R00694, EC 2.6.1.1, 2.6.1.9). Catalysed by histidinol-phosphate aminotransferase: MELS_0231; aspartate aminotransferase: MELS_1033.

[Tyrosine biosynthesis, chorismate => HPP => tyrosine (module M00025, partly present)]
Step 1: Chorismate <=> Prephenate. Reaction R01715 (MELS_1601, MELS_0957, MELS_0279), as in step 1 of module M00024.
Step 2: Prephenate <=> 3-(4-Hydroxyphenyl)pyruvate. Prephenate + NAD+ <=> 3-(4-Hydroxyphenyl)pyruvate + CO2 + NADH + H+ (R01728, EC 1.3.1.12). Catalysed by prephenate dehydrogenase: MELS_0283.
Step 3: 3-(4-Hydroxyphenyl)pyruvate <=> L-Tyrosine. L-Tyrosine + 2-Oxoglutarate <=> 3-(4-Hydroxyphenyl)pyruvate + L-Glutamate (R00734, EC 2.6.1.1, 2.6.1.9). Catalysed by histidinol-phosphate aminotransferase: MELS_0231; aspartate aminotransferase: MELS_1033.

[C10-C20 isoprenoid biosynthesis, bacteria (module M00364, partly present)]
Step 1: Dimethylallyl diphosphate + Isopentenyl diphosphate <=> Geranyl diphosphate. Dimethylallyl diphosphate + Isopentenyl diphosphate <=> Diphosphate + Geranyl diphosphate (R01658, EC 2.5.1.1). Catalysed by geranylgeranyl diphosphate synthase, type II: MELS_1011.
Step 2: Geranyl diphosphate + Isopentenyl diphosphate <=> trans,trans-Farnesyl diphosphate. Geranyl diphosphate + Isopentenyl diphosphate <=> Diphosphate + trans,trans-Farnesyl diphosphate (R02003, EC 2.5.1.10). Catalysed by geranylgeranyl diphosphate synthase, type II: MELS_1011.
Step 3: trans,trans-Farnesyl diphosphate + Isopentenyl diphosphate <=> Geranylgeranyl diphosphate. trans,trans-Farnesyl diphosphate + Isopentenyl diphosphate <=> Diphosphate + Geranylgeranyl diphosphate (R02061, EC 2.5.1.29). Catalysed by geranylgeranyl diphosphate synthase, type II: MELS_1011.

[Adenine ribonucleotide biosynthesis, IMP => ADP,ATP (module M00049, partly present)]
Step 1: IMP <=> N6-(1,2-Dicarboxyethyl)-AMP. GTP + IMP + L-Aspartate <=> GDP + Orthophosphate + N6-(1,2-Dicarboxyethyl)-AMP (R01135, EC 6.3.4.4). Catalysed by adenylosuccinate synthase: MELS_0537.
Step 2: N6-(1,2-Dicarboxyethyl)-AMP <=> AMP. N6-(1,2-Dicarboxyethyl)-AMP <=> Fumarate + AMP (R01083, EC 4.3.2.2). Catalysed by adenylosuccinate lyase: MELS_0685.
Step 3: AMP <=> ADP. ATP + AMP <=> 2 ADP (R00127, EC 2.7.4.3). Catalysed by adenylate kinase: MELS_0795.
Step 4: ADP <=> ATP. Reaction R00331. No gene is listed for this step.

[Pyrimidine ribonucleotide biosynthesis, UMP => UDP/UTP,CDP/CTP (module M00052, partly present)]
Step 1: UMP <=> UDP. ATP + UMP <=> ADP + UDP (R00158, EC 2.7.4.22). Catalysed by uridylate kinase: MELS_1804.
Step 2: UDP <=> UTP. Reaction R00156. No gene is listed for this step.
Step 3: UTP <=> CTP. ATP + UTP + Ammonia <=> ADP + Orthophosphate + CTP (R00571, EC 6.3.4.2). Catalysed by CTP synthase: MELS_0158. Alternatively: ATP + UTP + L-Glutamine + H2O <=> ADP + Orthophosphate + CTP + L-Glutamate (R00573, EC 6.3.4.2). Catalysed by CTP synthase: MELS_0158.
Step 4: CTP <=> CDP. Reaction R00570. No gene is listed for this step.

[Polyamine biosynthesis, arginine => agmatine => putrescine => spermidine (module M00133, partly present)]
Step 1: L-Arginine <=> Agmatine. L-Arginine <=> Agmatine + CO2 (R00566, EC 4.1.1.19). Catalysed by arginine decarboxylase: MELS_0393.
Step 2: Agmatine <=> Putrescine. Reaction R01157. No gene is listed for this step.
Step 3: New starting compound: S-Adenosyl-L-methionine <=> S-Adenosylmethioninamine. S-Adenosyl-L-methionine + H+ <=> S-Adenosylmethioninamine + CO2 (R00178, EC 4.1.1.50). Catalysed by S-adenosylmethionine decarboxylase: MELS_1780, MELS_1998.
Step 4: S-Adenosylmethioninamine + Putrescine <=> Spermidine. S-Adenosylmethioninamine + Putrescine <=> 5'-Methylthioadenosine + Spermidine (R01920, EC 2.5.1.16). Catalysed by spermidine synthase: MELS_0168.

[C1-unit interconversion, prokaryotes (module M00140, partly present)]
Step 1: Tetrahydrofolate <=> 5,10-Methylenetetrahydrofolate. Reaction R00945. No gene is listed for this step.
Step 2: 5,10-Methylenetetrahydrofolate <=> 5,10-Methenyltetrahydrofolate. 5,10-Methylenetetrahydrofolate + NADP+ <=> 5,10-Methenyltetrahydrofolate + NADPH (R01220, EC 1.5.1.5). Catalysed by methylenetetrahydrofolate dehydrogenase (NADP+) / methenyltetrahydrofolate cyclohydrolase: MELS_0985.
Step 3: 5,10-Methenyltetrahydrofolate <=> 10-Formyltetrahydrofolate. 5,10-Methenyltetrahydrofolate + H2O <=> 10-Formyltetrahydrofolate + H+ (R01655, EC 3.5.4.9). Catalysed by methylenetetrahydrofolate dehydrogenase (NADP+) / methenyltetrahydrofolate cyclohydrolase: MELS_0985; methenyltetrahydrofolate cyclohydrolase: MELS_1836.
Step 4: 10-Formyltetrahydrofolate <=> Tetrahydrofolate. Tetrahydrofolate + Formate + ATP <=> ADP + Orthophosphate + 10-Formyltetrahydrofolate (R00943, EC 6.3.4.3). Catalysed by formate--tetrahydrofolate ligase: MELS_1837.

[Biotin biosynthesis, pimeloyl-ACP/CoA => biotin (module M00123, partly present)]
Step 1: Pimeloyl-[acyl-carrier protein] <=> 8-Amino-7-oxononanoate. Reaction R10124. No gene is listed for this step.
Step 2: New starting compound: Pimeloyl-CoA <=> 8-Amino-7-oxononanoate. Reaction R03210. No gene is listed for this step.
Step 3: 8-Amino-7-oxononanoate <=> 7,8-Diaminononanoate. S-Adenosyl-L-methionine + 8-Amino-7-oxononanoate <=> S-Adenosyl-4-methylthio-2-oxobutanoate + 7,8-Diaminononanoate (R03231, EC 2.6.1.62). Catalysed by adenosylmethionine---8-amino-7-oxononanoate aminotransferase: MELS_0583.
Step 4: 7,8-Diaminononanoate <=> Dethiobiotin. ATP + 7,8-Diaminononanoate + CO2 <=> ADP + Orthophosphate + Dethiobiotin (R03182, EC 6.3.3.3). Catalysed by dethiobiotin synthetase: MELS_0584.
Step 5: Dethiobiotin <=> Biotin. Dethiobiotin + Sulfur donor + 2 S-Adenosyl-L-methionine + 2 e- + 2 H+ <=> Biotin + 2 L-Methionine + 2 5'-Deoxyadenosine (R01078, EC 2.8.1.6). Catalysed by biotin synthase: MELS_0220, MELS_1893.

[Isoleucine biosynthesis, pyruvate => 2-oxobutanoate (module M00535, partly present)]
Step 1: Pyruvate <=> (R)-2-Methylmalate. Reaction R07399. No gene is listed for this step.
Step 2: (R)-2-Methylmalate <=> 2-Methylmaleate. (R)-2-Methylmalate <=> 2-Methylmaleate + H2O (R03896, EC 4.2.1.35). Catalysed by 3-isopropylmalate/(R)-2-methylmalate dehydratase large subunit: MELS_1520; 3-isopropylmalate/(R)-2-methylmalate dehydratase small subunit: MELS_1521.
Step 3: 2-Methylmaleate <=> D-erythro-3-Methylmalate. 2-Methylmaleate + H2O <=> D-erythro-3-Methylmalate (R03898, EC 4.2.1.35). Catalysed by 3-isopropylmalate/(R)-2-methylmalate dehydratase large subunit: MELS_1520; 3-isopropylmalate/(R)-2-methylmalate dehydratase small subunit: MELS_1521.
Step 4: D-erythro-3-Methylmalate <=> 2-Oxobutanoate. 2-Oxobutanoate + CO2 + NADH + H+ <=> D-erythro-3-Methylmalate + NAD+ (R00994, EC 1.1.1.85). Catalysed by 3-isopropylmalate dehydrogenase: MELS_1522.

[Fatty acid biosynthesis, initiation (module M00082, partly present)]
Step 1: Acetyl-CoA <=> Malonyl-CoA. Reaction R00742. No gene is listed for this step.
Step 2: Malonyl-CoA <=> Malonyl-[acyl-carrier protein]. Malonyl-CoA + Acyl-carrier protein <=> CoA + Malonyl-[acyl-carrier protein] (R01626, EC 2.3.1.39). Catalysed by [acyl-carrier-protein] S-malonyltransferase: MELS_0071.
Step 3: From the substrate of step 1: Acetyl-CoA <=> Acetyl-[acyl-carrier protein]. Reaction R01624. No gene is listed for this step.
Step 4: Acetyl-[acyl-carrier protein] + Malonyl-[acyl-carrier protein] <=> Acetoacetyl-[acp]. Acetyl-[acyl-carrier protein] + Malonyl-[acyl-carrier protein] <=> Acetoacetyl-[acp] + CO2 + Acyl-carrier protein (R04355, EC 2.3.1.179). Catalysed by 3-oxoacyl-[acyl-carrier-protein] synthase II: MELS_0067.
  Alternative to steps 3-4: Acetyl-CoA + Malonyl-[acyl-carrier protein] <=> Acetoacetyl-[acp]. Acetyl-CoA + Malonyl-[acyl-carrier protein] <=> Acetoacetyl-[acp] + CoA + CO2 (R10707, EC 2.3.1.180). Catalysed by 3-oxoacyl-[acyl-carrier-protein] synthase III: MELS_0072.

[Guanine ribonucleotide degradation, GMP => Urate (module M00959, partly present)]
Step 1: GMP <=> Guanosine. GMP + H2O <=> Guanosine + Orthophosphate (R01227, EC 3.1.3.5). Catalysed by 5'-nucleotidase: MELS_0062; 5'/3'-nucleotidase: MELS_0018; 5'-nucleotidase / UDP-sugar diphosphatase: MELS_1727.
Step 2: Guanosine <=> Guanine. Guanosine + Orthophosphate <=> Guanine + alpha-D-Ribose 1-phosphate (R02147, EC 2.4.2.1). Catalysed by purine-nucleoside phosphorylase: MELS_1150; purine-nucleoside/S-methyl-5'-thioadenosine phosphorylase / adenosine deaminase: MELS_0194.
Step 3: Guanine <=> Xanthine. Guanine + H2O <=> Xanthine + Ammonia (R01676, EC 3.5.4.3). Catalysed by guanine deaminase: MELS_0573.
Step 4: Xanthine <=> Urate. Reaction R02103 or R02107. No gene is listed for this step.

[Methionine degradation (module M00035, partly present)]
Step 1: L-Methionine <=> S-Adenosyl-L-methionine. Orthophosphate + Diphosphate + S-Adenosyl-L-methionine <=> ATP + L-Methionine + H2O (R00177, EC 2.5.1.6). Catalysed by S-adenosylmethionine synthetase: MELS_1763.
Step 2: S-Adenosyl-L-methionine <=> S-Adenosyl-L-homocysteine. Reaction R04858. No gene is listed for this step.
Step 3: S-Adenosyl-L-homocysteine <=> L-Homocysteine. S-Adenosyl-L-homocysteine + H2O <=> Adenosine + L-Homocysteine (R00192, EC 3.13.2.1). Catalysed by adenosylhomocysteinase: MELS_1736.
Step 4: L-Serine + L-Homocysteine <=> L-Cystathionine. Reaction R01290. No gene is listed for this step.

[Citrate cycle, first carbon oxidation, oxaloacetate => 2-oxoglutarate (module M00010, partly present)]
Step 1: Oxaloacetate + Acetyl-CoA <=> Citrate. Citrate + CoA <=> Acetyl-CoA + H2O + Oxaloacetate (R00351, EC 2.3.3.5). Catalysed by 2-methylcitrate synthase: MELS_0491.
Step 2: Citrate <=> Isocitrate. Reaction R01325 then R01900 or R01324. No gene is listed for this step.
Step 3: Isocitrate <=> 2-Oxoglutarate. Isocitrate + NAD+ <=> 2-Oxoglutarate + CO2 + NADH + H+ (R00709, EC 1.1.1.41). Catalysed by isocitrate dehydrogenase (NAD+): MELS_0492.

[Glycogen degradation, glycogen => glucose-6P (module M00855, partly present)]
Step 1: Starch <=> D-Glucose 1-phosphate. Starch + Orthophosphate <=> Amylose + D-Glucose 1-phosphate (R02111, EC 2.4.1.1). Catalysed by glycogen phosphorylase: MELS_1973.
Step 2: D-Glucose 1-phosphate <=> D-Glucose 6-phosphate (R08639, EC 5.4.2.2). Catalysed by phosphoglucomutase: MELS_1912.

[GDP-DDmanHep biosynthesis, sedoheptulose-7P => GDP-DDmanHep (module M01028, partly present)]
Step 1: Sedoheptulose 7-phosphate <=> D-glycero-alpha-D-manno-Heptose 7-phosphate (R09769, EC 5.3.1.28). Catalysed by D-sedoheptulose 7-phosphate isomerase: MELS_0706.
Step 2: D-glycero-alpha-D-manno-Heptose 7-phosphate <=> D-glycero-alpha-D-manno-Heptose 1,7-bisphosphate. Reaction R09770. No gene is listed for this step.
Step 3: D-glycero-alpha-D-manno-Heptose 1,7-bisphosphate <=> D-glycero-alpha-D-manno-Heptose 1-phosphate. D-glycero-alpha-D-manno-Heptose 1,7-bisphosphate + H2O <=> D-glycero-alpha-D-manno-Heptose 1-phosphate + Orthophosphate (R09771, EC 3.1.3.83). Catalysed by D-glycero-D-manno-heptose 1,7-bisphosphate phosphatase: MELS_1175.
Step 4: D-glycero-alpha-D-manno-Heptose 1-phosphate <=> GDP-D-glycero-alpha-D-manno-heptose. Reaction R09772. No gene is listed for this step.

[Further reactions]
  Acetoacetyl-[acp] <=> (3R)-3-Hydroxybutanoyl-[acyl-carrier protein]. (3R)-3-Hydroxybutanoyl-[acyl-carrier protein] + NADP+ <=> Acetoacetyl-[acp] + NADPH + H+ (R04533, EC 1.1.1.100). Catalysed by 3-oxoacyl-[acyl-carrier protein] reductase: MELS_0070.
  (3R)-3-Hydroxybutanoyl-[acyl-carrier protein] <=> But-2-enoyl-[acyl-carrier protein]. (3R)-3-Hydroxybutanoyl-[acyl-carrier protein] <=> But-2-enoyl-[acyl-carrier protein] + H2O (R04428, EC 4.2.1.59). Catalysed by 3-hydroxyacyl-[acyl-carrier-protein] dehydratase: MELS_0094.
  Butyryl-[acp] + Malonyl-[acyl-carrier protein] <=> 3-Oxohexanoyl-[acp]. Butyryl-[acp] + Malonyl-[acyl-carrier protein] <=> 3-Oxohexanoyl-[acp] + CO2 + Acyl-carrier protein (R04952, EC 2.3.1.179). Catalysed by 3-oxoacyl-[acyl-carrier-protein] synthase II: MELS_0067.
  3-Oxohexanoyl-[acp] <=> (3R)-3-Hydroxyhexanoyl-[acyl-carrier protein]. (3R)-3-Hydroxyhexanoyl-[acyl-carrier protein] + NADP+ <=> 3-Oxohexanoyl-[acp] + NADPH + H+ (R04953, EC 1.1.1.100). Catalysed by 3-oxoacyl-[acyl-carrier protein] reductase: MELS_0070.
  (3R)-3-Hydroxyhexanoyl-[acyl-carrier protein] <=> trans-Hex-2-enoyl-[acp]. (3R)-3-Hydroxyhexanoyl-[acyl-carrier protein] <=> trans-Hex-2-enoyl-[acp] + H2O (R04954, EC 4.2.1.59). Catalysed by 3-hydroxyacyl-[acyl-carrier-protein] dehydratase: MELS_0094.
  Hexanoyl-[acp] + Malonyl-[acyl-carrier protein] <=> 3-Oxooctanoyl-[acp]. Hexanoyl-[acp] + Malonyl-[acyl-carrier protein] <=> 3-Oxooctanoyl-[acp] + CO2 + Acyl-carrier protein (R04957, EC 2.3.1.179). Catalysed by 3-oxoacyl-[acyl-carrier-protein] synthase II: MELS_0067.
  3-Oxooctanoyl-[acp] <=> (3R)-3-Hydroxyoctanoyl-[acyl-carrier protein]. (3R)-3-Hydroxyoctanoyl-[acyl-carrier protein] + NADP+ <=> 3-Oxooctanoyl-[acp] + NADPH + H+ (R04536, EC 1.1.1.100). Catalysed by 3-oxoacyl-[acyl-carrier protein] reductase: MELS_0070.
  (3R)-3-Hydroxyoctanoyl-[acyl-carrier protein] <=> trans-Oct-2-enoyl-[acp]. (3R)-3-Hydroxyoctanoyl-[acyl-carrier protein] <=> trans-Oct-2-enoyl-[acp] + H2O (R04537, EC 4.2.1.59). Catalysed by 3-hydroxyacyl-[acyl-carrier-protein] dehydratase: MELS_0094.
  Octanoyl-[acp] + Malonyl-[acyl-carrier protein] <=> 3-Oxodecanoyl-[acp]. Octanoyl-[acp] + Malonyl-[acyl-carrier protein] <=> 3-Oxodecanoyl-[acp] + CO2 + Acyl-carrier protein (R04960, EC 2.3.1.179). Catalysed by 3-oxoacyl-[acyl-carrier-protein] synthase II: MELS_0067.
  3-Oxodecanoyl-[acp] <=> (3R)-3-Hydroxydecanoyl-[acyl-carrier protein]. (3R)-3-Hydroxydecanoyl-[acyl-carrier protein] + NADP+ <=> 3-Oxodecanoyl-[acp] + NADPH (R04534, EC 1.1.1.100). Catalysed by 3-oxoacyl-[acyl-carrier protein] reductase: MELS_0070.
  (3R)-3-Hydroxydecanoyl-[acyl-carrier protein] <=> trans-Dec-2-enoyl-[acp]. (3R)-3-Hydroxydecanoyl-[acyl-carrier protein] <=> trans-Dec-2-enoyl-[acp] + H2O (R04535, EC 4.2.1.59). Catalysed by 3-hydroxyacyl-[acyl-carrier-protein] dehydratase: MELS_0094.
  Decanoyl-[acp] + Malonyl-[acyl-carrier protein] <=> 3-Oxododecanoyl-[acp]. Decanoyl-[acp] + Malonyl-[acyl-carrier protein] <=> 3-Oxododecanoyl-[acp] + CO2 + Acyl-carrier protein (R04963, EC 2.3.1.179). Catalysed by 3-oxoacyl-[acyl-carrier-protein] synthase II: MELS_0067.
  3-Oxododecanoyl-[acp] <=> (3R)-3-Hydroxydodecanoyl-[acyl-carrier protein]. (3R)-3-Hydroxydodecanoyl-[acyl-carrier protein] + NADP+ <=> 3-Oxododecanoyl-[acp] + NADPH + H+ (R04964, EC 1.1.1.100). Catalysed by 3-oxoacyl-[acyl-carrier protein] reductase: MELS_0070.
  (3R)-3-Hydroxydodecanoyl-[acyl-carrier protein] <=> trans-Dodec-2-enoyl-[acp]. (3R)-3-Hydroxydodecanoyl-[acyl-carrier protein] <=> trans-Dodec-2-enoyl-[acp] + H2O (R04965, EC 4.2.1.59). Catalysed by 3-hydroxyacyl-[acyl-carrier-protein] dehydratase: MELS_0094.
  Dodecanoyl-[acyl-carrier protein] + Malonyl-[acyl-carrier protein] <=> 3-Oxotetradecanoyl-[acp]. Dodecanoyl-[acyl-carrier protein] + Malonyl-[acyl-carrier protein] <=> 3-Oxotetradecanoyl-[acp] + CO2 + Acyl-carrier protein (R04726, EC 2.3.1.179). Catalysed by 3-oxoacyl-[acyl-carrier-protein] synthase II: MELS_0067.
  3-Oxotetradecanoyl-[acp] <=> (3R)-3-Hydroxytetradecanoyl-[acyl-carrier protein]. (3R)-3-Hydroxytetradecanoyl-[acyl-carrier protein] + NADP+ <=> 3-Oxotetradecanoyl-[acp] + NADPH + H+ (R04566, EC 1.1.1.100). Catalysed by 3-oxoacyl-[acyl-carrier protein] reductase: MELS_0070.
  (3R)-3-Hydroxytetradecanoyl-[acyl-carrier protein] <=> trans-Tetradec-2-enoyl-[acp]. (3R)-3-Hydroxytetradecanoyl-[acyl-carrier protein] <=> trans-Tetradec-2-enoyl-[acp] + H2O (R04568, EC 4.2.1.59). Catalysed by 3-hydroxyacyl-[acyl-carrier-protein] dehydratase: MELS_0094.
  Tetradecanoyl-[acp] + Malonyl-[acyl-carrier protein] <=> 3-Oxohexadecanoyl-[acp]. Tetradecanoyl-[acp] + Malonyl-[acyl-carrier protein] <=> 3-Oxohexadecanoyl-[acp] + CO2 + Acyl-carrier protein (R04968, EC 2.3.1.179). Catalysed by 3-oxoacyl-[acyl-carrier-protein] synthase II: MELS_0067.
  3-Oxohexadecanoyl-[acp] <=> (3R)-3-Hydroxypalmitoyl-[acyl-carrier protein]. (3R)-3-Hydroxypalmitoyl-[acyl-carrier protein] + NADP+ <=> 3-Oxohexadecanoyl-[acp] + NADPH + H+ (R04543, EC 1.1.1.100). Catalysed by 3-oxoacyl-[acyl-carrier protein] reductase: MELS_0070.
  (3R)-3-Hydroxypalmitoyl-[acyl-carrier protein] <=> trans-Hexadec-2-enoyl-[acp]. (3R)-3-Hydroxypalmitoyl-[acyl-carrier protein] <=> trans-Hexadec-2-enoyl-[acp] + H2O (R04544, EC 4.2.1.59). Catalysed by 3-hydroxyacyl-[acyl-carrier-protein] dehydratase: MELS_0094.
  Hexanoyl-CoA <=> trans-Hex-2-enoyl-CoA. Hexanoyl-CoA + FAD <=> trans-Hex-2-enoyl-CoA + FADH2 (R04751, EC 1.3.8.1). Catalysed by butyryl-CoA dehydrogenase: MELS_0461, MELS_0747, MELS_2128.
  3-Oxohexanoyl-CoA <=> Butanoyl-CoA + Acetyl-CoA. Acetyl-CoA + Butanoyl-CoA <=> CoA + 3-Oxohexanoyl-CoA (R01177, EC 2.3.1.9). Catalysed by acetyl-CoA C-acetyltransferase: MELS_1025, MELS_1026.
  Butanoyl-CoA <=> Crotonoyl-CoA. Butanoyl-CoA + FAD <=> FADH2 + Crotonoyl-CoA (R01175, EC 1.3.8.1). Catalysed by butyryl-CoA dehydrogenase: MELS_0461, MELS_0747, MELS_2128.
  Crotonoyl-CoA <=> (S)-3-Hydroxybutanoyl-CoA. (S)-3-Hydroxybutanoyl-CoA <=> Crotonoyl-CoA + H2O (R03026, EC 4.2.1.150). Catalysed by short-chain-enoyl-CoA hydratase: MELS_0462, MELS_1449.
  Acetoacetyl-CoA <=> Acetyl-CoA. 2 Acetyl-CoA <=> CoA + Acetoacetyl-CoA (R00238, EC 2.3.1.9). Catalysed by acetyl-CoA C-acetyltransferase: MELS_1025, MELS_1026.
  Fumarate <=> (S)-Malate. (S)-Malate <=> Fumarate + H2O (R01082, EC 4.2.1.2). Catalysed by fumarate hydratase, class II: MELS_1632.
  4-Hydroxybutyryl-CoA <=> Crotonoyl-CoA. 4-Hydroxybutyryl-CoA <=> Crotonoyl-CoA + H2O (R10782, EC 4.2.1.120). Catalysed by 4-hydroxybutyryl-CoA dehydratase / vinylacetyl-CoA-Delta-isomerase: MELS_0342.
  Acetyl-CoA <=> Pyruvate. 2 Reduced ferredoxin + Acetyl-CoA + CO2 + 2 H+ <=> 2 Oxidized ferredoxin + Pyruvate + CoA (R01196, EC 1.2.7.1). Catalysed by pyruvate-ferredoxin/flavodoxin oxidoreductase: MELS_0260, MELS_0987, MELS_2044.
  Acetyl-CoA <=> Pyruvate. Pyruvate + CoA + Oxidized flavodoxin <=> Acetyl-CoA + CO2 + Reduced flavodoxin (R10866, EC 1.2.8.1). Catalysed by pyruvate-ferredoxin/flavodoxin oxidoreductase: MELS_0260, MELS_0987, MELS_2044.
  Pyruvate <=> Phosphoenolpyruvate. ATP + Pyruvate + H2O <=> AMP + Phosphoenolpyruvate + Orthophosphate (R00199, EC 2.7.9.2). Catalysed by pyruvate, water dikinase: MELS_0031.
  Pyruvate <=> Oxaloacetate. ATP + Pyruvate + HCO3- <=> ADP + Orthophosphate + Oxaloacetate (R00344, EC 6.4.1.1). Catalysed by pyruvate carboxylase: MELS_0013.
  2-Oxoglutarate <=> L-Glutamate. L-Glutamate + NADP+ + H2O <=> 2-Oxoglutarate + Ammonia + NADPH + H+ (R00248, EC 1.4.1.13, 1.4.1.4). Catalysed by glutamate dehydrogenase (NADP+): MELS_0760, MELS_1824; glutamate synthase (NADPH) large chain: MELS_0304; glutamate synthase (NADPH) small chain: MELS_0704.
  5'-Methylthioadenosine <=> S-Methyl-5-thio-D-ribose 1-phosphate. 5'-Methylthioadenosine + Orthophosphate <=> Adenine + S-Methyl-5-thio-D-ribose 1-phosphate (R01402, EC 2.4.2.28). Catalysed by purine-nucleoside/S-methyl-5'-thioadenosine phosphorylase / adenosine deaminase: MELS_0194.
  S-Methyl-5-thio-D-ribose 1-phosphate <=> S-Methyl-5-thio-D-ribulose 1-phosphate (R04420, EC 5.3.1.23). Catalysed by methylthioribose-1-phosphate isomerase: MELS_1737.
  5-Aminopentanoate <=> 5-Oxopentanoate. 5-Aminopentanoate + 2-Oxoglutarate <=> 5-Oxopentanoate + L-Glutamate (R02274, EC 2.6.1.48). Catalysed by 4-aminobutyrate aminotransferase / (S)-3-amino-2-methylpropionate transaminase / 5-aminovalerate transaminase: MELS_0002.
  L-2-Aminoadipate <=> 2-Oxoadipate. L-2-Aminoadipate + 2-Oxoglutarate <=> 2-Oxoadipate + L-Glutamate (R01939, EC 2.6.1.39). Catalysed by 2-aminoadipate transaminase: MELS_1408, MELS_1409.
  D-Glycerate <=> 2-Phospho-D-glycerate. D-Glycerate + ATP <=> 2-Phospho-D-glycerate + ADP (R08572, EC 2.7.1.165). Catalysed by glycerate 2-kinase: MELS_1339.
  L-Glutamate <=> L-Glutamyl-tRNA(Glu). tRNA(Glu) + L-Glutamate + ATP <=> L-Glutamyl-tRNA(Glu) + Diphosphate + AMP (R05578, EC 6.1.1.17, 6.1.1.24). Catalysed by glutamyl-tRNA synthetase: MELS_1159; nondiscriminating glutamyl-tRNA synthetase: MELS_1376.
  2-Phosphoglycolate <=> Glycolate. 2-Phosphoglycolate + H2O <=> Glycolate + Orthophosphate (R01334, EC 3.1.3.18). Catalysed by phosphoglycolate phosphatase: MELS_0182, MELS_0723, MELS_1157, MELS_1217.
  Glycolate + Oxygen <=> Glyoxylate + Hydrogen peroxide (R00475, EC 1.1.3.15). Catalysed by glycolate dehydrogenase FAD-linked subunit: MELS_0100, MELS_0656, MELS_0715.
  Glyoxylate + L-Glutamate <=> 2-Oxoglutarate + Glycine. Glycine + 2-Oxoglutarate <=> Glyoxylate + L-Glutamate (R00372, EC 2.6.1.-). Catalysed by 2-aminoadipate transaminase: MELS_1408, MELS_1409.
  Glyoxylate <=> Glycine. L-Alanine + Glyoxylate <=> Pyruvate + Glycine (R00369, EC 2.6.1.-). Catalysed by 2-aminoadipate transaminase: MELS_1408, MELS_1409.
  Uridine <=> alpha-D-Ribose 1-phosphate. Uridine + Orthophosphate <=> Uracil + alpha-D-Ribose 1-phosphate (R01876, EC 2.4.2.2). Catalysed by pyrimidine-nucleoside phosphorylase: MELS_2022.
  D-Ribulose 1-phosphate <=> Glycerone phosphate. D-Ribulose 1-phosphate <=> Glycerone phosphate + Glycolaldehyde (R12696, EC 4.1.2.17). Catalysed by L-fuculose-phosphate aldolase: MELS_1779.
  1,4-Dihydroxy-2-naphthoate + all-trans-Polyprenyl diphosphate <=> Demethylmenaquinol. all-trans-Polyprenyl diphosphate + 1,4-Dihydroxy-2-naphthoate <=> Demethylmenaquinol + Diphosphate + CO2 (R10757, EC 2.5.1.74). Catalysed by 1,4-dihydroxy-2-naphthoate polyprenyltransferase: MELS_0648.
  Demethylmenaquinol <=> Menaquinol. Demethylmenaquinol + S-Adenosyl-L-methionine <=> Menaquinol + S-Adenosyl-L-homocysteine (R09736, EC 2.1.1.163). Catalysed by demethylmenaquinone methyltransferase / 2-methoxy-6-polyprenyl-1,4-benzoquinol methylase: MELS_0649.
  2-Methoxy-6-all-trans-polyprenyl-1,4-benzoquinol <=> 5-Methoxy-2-methyl-3-(all-trans-polyprenyl)benzene-1,4-diol. S-Adenosyl-L-methionine + 2-Methoxy-6-all-trans-polyprenyl-1,4-benzoquinol <=> S-Adenosyl-L-homocysteine + 5-Methoxy-2-methyl-3-(all-trans-polyprenyl)benzene-1,4-diol (R09737, EC 2.1.1.201). Catalysed by demethylmenaquinone methyltransferase / 2-methoxy-6-polyprenyl-1,4-benzoquinol methylase: MELS_0649.
  D-Xylulose <=> D-Xylulose 5-phosphate. ATP + D-Xylulose <=> ADP + D-Xylulose 5-phosphate (R01639, EC 2.7.1.17). Catalysed by xylulokinase: MELS_1447.
  N-Succinyl-2-L-amino-6-oxoheptanedioate <=> N-Succinyl-LL-2,6-diaminoheptanedioate. N-Succinyl-LL-2,6-diaminoheptanedioate + 2-Oxoglutarate <=> N-Succinyl-2-L-amino-6-oxoheptanedioate + L-Glutamate (R04475, EC 2.6.1.17). Catalysed by acetylornithine/N-succinyldiaminopimelate aminotransferase: MELS_0855, MELS_1205.
  (3S)-3-Hydroxyadipyl-CoA <=> 3-Oxoadipyl-CoA. (3S)-3-Hydroxyadipyl-CoA + NAD+ <=> 3-Oxoadipyl-CoA + NADH + H+ (R06941, EC 1.1.1.157). Catalysed by 3-hydroxybutyryl-CoA dehydrogenase: MELS_1448.
  3,4-Dihydroxy-L-phenylalanine <=> 4,5-seco-Dopa. 3,4-Dihydroxy-L-phenylalanine + Oxygen <=> 4,5-seco-Dopa (R08836, EC 1.13.11.-). Catalysed by 4,5-DOPA dioxygenase extradiol: MELS_0320.
  Oxaloacetate + Propanoyl-CoA <=> 2-Methylcitrate. 2-Methylcitrate + CoA <=> Propanoyl-CoA + Oxaloacetate + H2O (R00931, EC 2.3.3.5). Catalysed by 2-methylcitrate synthase: MELS_0491.
  ADP <=> dADP. dADP + Thioredoxin disulfide + H2O <=> Thioredoxin + ADP (R02017, EC 1.17.4.1). Catalysed by ribonucleoside-diphosphate reductase alpha chain: MELS_0902.
  GDP <=> dGDP. dGDP + Thioredoxin disulfide + H2O <=> GDP + Thioredoxin (R02019, EC 1.17.4.1). Catalysed by ribonucleoside-diphosphate reductase alpha chain: MELS_0902.
  CDP <=> dCDP. dCDP + Thioredoxin disulfide + H2O <=> Thioredoxin + CDP (R02024, EC 1.17.4.1). Catalysed by ribonucleoside-diphosphate reductase alpha chain: MELS_0902.
  L-Leucine <=> 4-Methyl-2-oxopentanoate. L-Leucine + 2-Oxoglutarate <=> 4-Methyl-2-oxopentanoate + L-Glutamate (R01090, EC 2.6.1.42). Catalysed by branched-chain amino acid aminotransferase: MELS_0586.
